# One carbon pool by folate - Acidipropionibacterium acidipropionici CGMCC 1.2230
KEGG pathway aaci00670
Organism: Acidipropionibacterium acidipropionici CGMCC 1.2230 (Prokaryotes > Bacteria > Actinomycetota > Acidipropionibacterium)
The steps and any description are KEGG's general ones. This genome's genes are matched to them by orthology.
Class: Metabolism > Metabolism of cofactors and vitamins

C1-unit interconversion, prokaryotes (module M00140, complete in this genome):
Step 1: Tetrahydrofolate <=> 5,10-Methylenetetrahydrofolate. 5,10-Methylenetetrahydrofolate + Glycine + H2O <=> Tetrahydrofolate + L-Serine (R00945, EC 2.1.2.1). Catalysed by glycine hydroxymethyltransferase: ASQ49_00700.
Step 2: 5,10-Methylenetetrahydrofolate <=> 5,10-Methenyltetrahydrofolate. 5,10-Methylenetetrahydrofolate + NADP+ <=> 5,10-Methenyltetrahydrofolate + NADPH (R01220, EC 1.5.1.5). Catalysed by methylenetetrahydrofolate dehydrogenase (NADP+) / methenyltetrahydrofolate cyclohydrolase: ASQ49_09715.
Step 3: 5,10-Methenyltetrahydrofolate <=> 10-Formyltetrahydrofolate. 5,10-Methenyltetrahydrofolate + H2O <=> 10-Formyltetrahydrofolate + H+ (R01655, EC 3.5.4.9). Catalysed by methylenetetrahydrofolate dehydrogenase (NADP+) / methenyltetrahydrofolate cyclohydrolase: ASQ49_09715.
Step 4: 10-Formyltetrahydrofolate <=> Tetrahydrofolate. Tetrahydrofolate + Formate + ATP <=> ADP + Orthophosphate + 10-Formyltetrahydrofolate (R00943, EC 6.3.4.3). Catalysed by formate--tetrahydrofolate ligase: ASQ49_04380.

Betaine biosynthesis, choline => betaine (module M00555, complete in this genome):
Step 1: Choline => Betaine aldehyde. Choline + Acceptor <=> Betaine aldehyde + Reduced acceptor (R01025, EC 1.1.99.1). Catalysed by choline dehydrogenase: ASQ49_00945.
Step 2: Betaine aldehyde => Betaine. Betaine aldehyde + NAD+ + H2O <=> Betaine + NADH + 2 H+ (R02565, EC 1.2.1.8). Catalysed by betaine-aldehyde dehydrogenase: ASQ49_00940. Alternatively: Betaine aldehyde + NADP+ + H2O <=> Betaine + NADPH + 2 H+ (R02566, EC 1.2.1.8). Catalysed by betaine-aldehyde dehydrogenase: ASQ49_00940.

Further reactions:
- L-Methionine => S-Adenosyl-L-methionine. Orthophosphate + Diphosphate + S-Adenosyl-L-methionine <=> ATP + L-Methionine + H2O (R00177, EC 2.5.1.6). Catalysed by S-adenosylmethionine synthetase: ASQ49_12730.
- 5-Methyltetrahydrofolate <=> Tetrahydrofolate. 5-Methyltetrahydrofolate + L-Homocysteine <=> Tetrahydrofolate + L-Methionine (R00946, EC 2.1.1.13). Catalysed by 5-methyltetrahydrofolate--homocysteine methyltransferase: ASQ49_12790.
- Tetrahydrofolate <=> 5,10-Methylenetetrahydrofolate. [Protein]-S8-aminomethyldihydrolipoyllysine + Tetrahydrofolate <=> Dihydrolipoylprotein + 5,10-Methylenetetrahydrofolate + Ammonia (R04125, EC 2.1.2.10). Catalysed by glycine cleavage system T protein (aminomethyltransferase): ASQ49_14840.
- 5,10-Methylenetetrahydrofolate <=> Dihydrofolate. dUMP + 5,10-Methylenetetrahydrofolate <=> Dihydrofolate + dTMP (R02101, EC 2.1.1.45). Catalysed by thymidylate synthase: ASQ49_10085.
- Dihydrofolate <=> Tetrahydrofolate. Tetrahydrofolate + NAD+ <=> Dihydrofolate + NADH + H+ (R00936, EC 1.5.1.3). Catalysed by dihydrofolate reductase: ASQ49_10090.
- Dihydrofolate <=> Tetrahydrofolate. Tetrahydrofolate + NADP+ <=> Dihydrofolate + NADPH + H+ (R00939, EC 1.5.1.3). Catalysed by dihydrofolate reductase: ASQ49_10090.
- 5,10-Methylenetetrahydrofolate => 5-Methyltetrahydrofolate. 5-Methyltetrahydrofolate + NAD+ <=> 5,10-Methylenetetrahydrofolate + NADH + H+ (R07168, EC 1.5.1.54). Catalysed by methylenetetrahydrofolate reductase (NADH): ASQ49_14925.
- 5,10-Methenyltetrahydrofolate => Folinic acid. Folinic acid <=> 5,10-Methenyltetrahydrofolate + H2O (R02300, EC 2.1.2.10). Catalysed by glycine cleavage system T protein (aminomethyltransferase): ASQ49_14840.
- Folinic acid => 5,10-Methenyltetrahydrofolate. ATP + Folinic acid + H+ <=> ADP + Orthophosphate + 5,10-Methenyltetrahydrofolate (R02301, EC 6.3.3.2). Catalysed by 5-formyltetrahydrofolate cyclo-ligase: ASQ49_00170.
- 5,10-Methenyltetrahydrofolate => Tetrahydrofolate. 5'-Phosphoribosylglycinamide + 5,10-Methenyltetrahydrofolate + H2O <=> 5'-Phosphoribosyl-N-formylglycinamide + Tetrahydrofolate (R04326, EC 2.1.2.2). Catalysed by phosphoribosylglycinamide formyltransferase 1: ASQ49_09700.
- 10-Formyltetrahydrofolate => Tetrahydrofolate. 10-Formyltetrahydrofolate + H2O <=> Formate + Tetrahydrofolate (R00944, EC 3.5.1.10). Catalysed by formyltetrahydrofolate deformylase: purU (ASQ49_09735).
- 10-Formyltetrahydrofolate <=> Tetrahydrofolate. 10-Formyltetrahydrofolate + 5'-Phosphoribosylglycinamide <=> Tetrahydrofolate + 5'-Phosphoribosyl-N-formylglycinamide (R04325, EC 2.1.2.2). Catalysed by phosphoribosylglycinamide formyltransferase 1: ASQ49_09700.
- 10-Formyltetrahydrofolate <=> Tetrahydrofolate. 10-Formyltetrahydrofolate + 1-(5'-Phosphoribosyl)-5-amino-4-imidazolecarboxamide <=> Tetrahydrofolate + 1-(5'-Phosphoribosyl)-5-formamido-4-imidazolecarboxamide (R04560, EC 2.1.2.3). Catalysed by phosphoribosylaminoimidazolecarboxamide formyltransferase / IMP cyclohydrolase: purH (ASQ49_09705).
- L-Homocysteine => L-Methionine. S-Methyl-L-methionine + L-Homocysteine <=> 2 L-Methionine (R11063, EC 2.1.1.10). Catalysed by homocysteine S-methyltransferase: ASQ49_07485.
- Folate => Tetrahydrofolate. Tetrahydrofolate + 2 NAD+ <=> Folate + 2 NADH + 2 H+ (R00937, EC 1.5.1.3). Catalysed by dihydrofolate reductase: ASQ49_10090.
- Folate => Tetrahydrofolate. Tetrahydrofolate + 2 NADP+ <=> Folate + 2 NADPH + 2 H+ (R00940, EC 1.5.1.3). Catalysed by dihydrofolate reductase: ASQ49_10090.
- Folate <=> Dihydrofolate. Dihydrofolate + NAD+ <=> Folate + NADH + H+ (R02235, EC 1.5.1.3). Catalysed by dihydrofolate reductase: ASQ49_10090.
- Folate <=> Dihydrofolate. Dihydrofolate + NADP+ <=> Folate + NADPH + H+ (R02236, EC 1.5.1.3). Catalysed by dihydrofolate reductase: ASQ49_10090.

Other genes on the map:
- ASQ49_14850: glycine dehydrogenase [K00281; EC 1.4.4.2]
- ASQ49_13100: dihydrolipoyl dehydrogenase [K00382; EC 1.8.1.4]
- ASQ49_13230: glycine cleavage system protein H [K02437]
- ASQ49_14845: glycine cleavage system protein H [K02437]

Modules complete in this genome:
- C1-unit interconversion, prokaryotes (M00140)
- Betaine biosynthesis, choline => betaine (M00555)
- Glycine cleavage system (M00621)
